One subsystem of AGORA2 Clostridium hathewayi WAL 18680, a genome-scale metabolic model of Clostridium hathewayi WAL 18680, version 2.01: 5 reactions and 4 genes.

1. Dimethylallyltranstransferase, EC 2.5.1.1
   Dimethylallyl diphosphate + Isopentenyl diphosphate -> Geranyl diphosphate + Diphosphate  (cytosol)
   Genes: HMPREF9473_RS05675 and unknown genes

2. Geranyltranstransferase, EC 2.5.1.10
   Geranyl diphosphate + Isopentenyl diphosphate -> Farnesyl diphosphate + Diphosphate  (cytosol)
   Genes: unknown genes and HMPREF9473_RS05675) or HMPREF9473_RS05675

3. Farnesyltranstransferase, EC 2.5.1.29
   Farnesyl diphosphate + Isopentenyl diphosphate -> 2-trans,6-trans,10-trans-geranylgeranyl diphosphate(3-) + Diphosphate  (cytosol)
   Genes: HMPREF9473_RS15925

4. Farnesyltranstransferase (Trans, Trans, Cis-Geranylgeranyl Diphosphate-Generating), EC 2.5.1.-
   Farnesyl diphosphate + Isopentenyl diphosphate -> Diphosphate + trans,trans,cis-Geranylgeranyl diphosphate  (cytosol)
   Genes: HMPREF9473_RS11635

5. (S)-2,3-epoxysqualene synthase, EC 5.4.99.7
   lanosterol -> (S)-2,3-epoxysqualene  (cytosol)
   Genes: HMPREF9473_RS10280

Genes: HMPREF9473_RS05675, HMPREF9473_RS15925, HMPREF9473_RS11635, HMPREF9473_RS10280

Subsystem: Cholesterol metabolism